Ubiquinone and other terpenoid-quinone biosynthesis in [Eubacterium] sp. 38 16 & CAG:146 (metagenomic species pangenome msp_0337)
Subsystem of Gut microbiome atlas model msp_0337, a genome-scale metabolic model of [Eubacterium] sp. 38 16 & CAG:146 (metagenomic species pangenome msp_0337). It holds 12 reactions.
The model file names no subsystems; reactions are grouped by the subsystem or pathway that their identifiers have in BiGG, VMH, KEGG or MetaCyc, so a group may be only a fragment of its pathway.

- 2-Oxoglutarate + L-Tyrosine <=> L-Glutamate + p-hydroxyphenylpyruvate in the cytosol. L-Tyrosine:2-oxoglutarate aminotransferase (EC 2.6.1.1, 2.6.1.1, 2.6.1.9, 2.6.1.5, 2.6.1.57, 2.6.1.9), no gene assigned.
- Chorismate <=> Isochorismate in the cytosol. Chorismate hydroxymutase (EC 5.4.4.2, 5.4.99.6), no gene assigned.
- 2-Oxoglutarate + H+ + Isochorismate => CO2 + 2-Succinyl-5-enolpyruvyl-6-hydroxy-3-cyclohexene-1-carboxylate in the cytosol. 2-succinyl-5-enolpyruvyl-6-hydroxy-3-cyclohexene-1-carboxylate (EC 2.2.1.9), no gene assigned.
- 2-Succinyl-5-enolpyruvyl-6-hydroxy-3-cyclohexene-1-carboxylate => Pyruvate + SHCHC in the cytosol. 2-succinyl-6-hydroxy-2,4-cyclohexadiene-1-carboxylate synthase (EC 4.2.99.20), no gene assigned.
- SHCHC => H2O + Succinylbenzoate in the cytosol. O-succinylbenzoate-CoA synthase (EC 4.2.1.-, 4.2.1.113), no gene assigned.
- S-Adenosyl-L-methionine + 2-Octaprenyl-6-hydroxyphenol => S-Adenosyl-homocysteine + H+ + 2-Octaprenyl-6-methoxyphenol in the cytosol. 2-octaprenyl-6-hydroxyphenol methylase (EC 2.1.1.64), no gene assigned.
- S-Adenosyl-L-methionine + 2-Octaprenyl-3-methyl-5-hydroxy-6-methoxy-1,4-benzoquinone <=> S-Adenosyl-homocysteine + Ubiquinone-8 in the cytosol. 3-demethylubiquinone-9 3-o-methyltransferase (EC 2.1.1.64), no gene assigned.
- S-Adenosyl-L-methionine + 3-Polyprenylcatechol <=> S-Adenosyl-homocysteine + 2-Polyprenyl-6-methoxyphenol in the cytosol. S-adenosyl-L-methionine:3-polyprenylcatechol 1-O-methyltransferase (EC 2.1.1.-), no gene assigned.
- S-Adenosyl-L-methionine + 2-Octaprenyl-6-methoxy-1,4-benzoquinone => S-Adenosyl-homocysteine + H+ + 2-Octaprenyl-3-methyl-6-methoxy-1,4-benzoquinone in the cytosol. rxn03397 (EC 2.1.1.-), no gene assigned.
- S-Adenosyl-L-methionine + Demethylphylloquinone => S-Adenosyl-homocysteine + H+ + Vitamin K1 in the cytosol. rxn04674 (EC 2.1.1.-), no gene assigned.
- S-Adenosyl-L-methionine + H+ + 2dmmq7 => S-Adenosyl-homocysteine + mql7 in the cytosol. s-adenosylmethione:2-demethylmenaquinol methyltransferase (EC 2.1.1.-), no gene assigned.
- S-Adenosyl-L-methionine + 2-Methyl-6-phytylquinol => S-Adenosyl-homocysteine + H+ + 2,3-Dimethyl-5-phytylquinol in the cytosol. rxn07332 (EC 2.1.1.-, 2.1.1.295), no gene assigned.